Pathway: Nucleotide excision repair - Mycoplasmoides gallisepticum NC96_1596-4-2P
KEGG pathway mgnc03420
Organism: Mycoplasmoides gallisepticum NC96_1596-4-2P (Prokaryotes > Bacteria > Mycoplasmatota > Mycoplasmoides)
The steps and any description are KEGG's general ones. This genome's genes are matched to them by orthology.
Only part of this genome's gene assignments is listed here.
Class: Genetic Information Processing > Replication and repair

Nucleotide excision repair (NER) is a mechanism to recognize and repair bulky DNA damage caused by compounds, environmental carcinogens, and exposure to UV-light. In humans hereditary defects in the NER pathway are linked to at least three diseases: xeroderma pigmentosum (XP), Cockayne syndrome (CS), and trichothiodystrophy (TTD). The repair of damaged DNA involves at least 30 polypeptides within two different sub-pathways of NER known as transcription-coupled repair (TCR-NER) and global genome repair (GGR-NER). TCR refers to the expedited repair of lesions located in the actively transcribed strand of genes by RNA polymerase II (RNAP II). In GGR-NER the first step of damage recognition involves XPC-hHR23B complex together with XPE complex (in prokaryotes, uvrAB complex). The following steps of GGR-NER and TCR-NER are similar.

Genes:
- lig (HFMG96NCA_5515): DNA ligase (NAD+) [K01972; EC 6.5.1.2]
- uvrD (HFMG96NCA_3063): ATP-dependent DNA helicase UvrD/PcrA/SRS2 [K03657; EC 5.6.2.4]
- uvrA (HFMG96NCA_0627): excinuclease ABC subunit A [K03701]
- uvrB (HFMG96NCA_0277): excinuclease ABC subunit B [K03702]
- hrcA (HFMG96NCA_2866): excinuclease ABC subunit C [K03703]
